One subsystem of AGORA2 Streptococcus agalactiae GB00867, a genome-scale metabolic model of Streptococcus agalactiae GB00867, version 2.01: 5 reactions and 5 genes.

- L-Glutamate 5-semialdehyde -> 1-Pyrroline-5-carboxylate + Water + proton in the cytosol. L-Glutamate 5-Semialdehyde Dehydratase (Spontaneous), no gene assigned. Rhea 28237; KEGG R03314; MetaNetX MNXR99897.
- L-arginine + Glycine <-> guanidinoacetic acid + Ornithine in the cytosol. Glycine Amidinotransferase, Cytosolic (EC 2.1.4.1), encoded by SAG0342_RS119000 or SAG0342_RS119900 or fsa [WP_000873297.1]. MetaNetX MNXR100312.
- Carbamoyl phosphate + Ornithine <-> L-citrulline + proton + hydrogenphosphate in the cytosol. ornithine carbamoyltransferase (EC 2.1.3.3), encoded by 1154933.3.1017_21.peg or 1154933.3.978_21.peg. MetaNetX MNXR51003.
- proton + Ornithine -> Carbon dioxide + Putrescine in the cytosol. Ornithine Decarboxylase (EC 4.1.1.17), no gene assigned. Rhea 22967; KEGG R00670; MetaNetX MNXR102209.
- S-Adenosylmethioninamine + Putrescine -> 5-Methylthioadenosine + proton + Spermidine in the cytosol. Spermidine Synthase (EC 2.5.1.16), no gene assigned. KEGG R01920; MetaNetX MNXR95860.

Genes: SAG0342_RS119000, SAG0342_RS119900, fsa, 1154933.3.1017_21.peg, 1154933.3.978_21.peg

Subsystem: Urea cycle